Pathway: Citrate cycle (TCA cycle) - Rathayibacter toxicus 70137
KEGG pathway rtx00020
Organism: Rathayibacter toxicus 70137 (Prokaryotes > Bacteria > Actinomycetota > Rathayibacter)
Genes are placed on KEGG's reference pathway by orthology. The organism may not use every step.
Class: Metabolism > Carbohydrate metabolism

The citrate cycle (TCA cycle, Krebs cycle) is an important aerobic pathway for the final steps of the oxidation of carbohydrates and fatty acids. The cycle starts with acetyl-CoA, the activated form of acetate, derived from glycolysis and pyruvate oxidation for carbohydrates and from beta oxidation of fatty acids. The two-carbon acetyl group in acetyl-CoA is transferred to the four-carbon compound of oxaloacetate to form the six-carbon compound of citrate. In a series of reactions two carbons in citrate are oxidized to CO2 and the reaction pathway supplies NADH for use in the oxidative phosphorylation and other metabolic processes. The pathway also supplies important precursor metabolites including 2-oxoglutarate. At the end of the cycle the remaining four-carbon part is transformed back to oxaloacetate. According to the genome sequence data, many organisms seem to lack genes for the full cycle, but contain genes for specific segments.

## Citrate cycle (TCA cycle, Krebs cycle) (module M00009, complete in this genome)
1. Acetyl-CoA + Oxaloacetate <=> Citrate. Citrate + CoA <=> Acetyl-CoA + H2O + Oxaloacetate (R00351, EC 2.3.3.1). Catalysed by citrate synthase: TI83_08100.
2. Citrate <=> Isocitrate. Citrate <=> cis-Aconitate + H2O (R01325, EC 4.2.1.3). Catalysed by aconitate hydratase: acnA (TI83_06300). Then: Isocitrate <=> cis-Aconitate + H2O (R01900, EC 4.2.1.3). Catalysed by aconitate hydratase: acnA. Alternatively: Citrate <=> Isocitrate (R01324, EC 4.2.1.3). Catalysed by aconitate hydratase: acnA.
3. Isocitrate => 2-Oxoglutarate. Isocitrate + NADP+ <=> Oxalosuccinate + NADPH + H+ (R01899, EC 1.1.1.42). Catalysed by isocitrate dehydrogenase: TI83_03105. Then: Oxalosuccinate <=> 2-Oxoglutarate + CO2 (R00268, EC 1.1.1.42). Catalysed by isocitrate dehydrogenase: TI83_03105. Alternatively: Isocitrate + NADP+ <=> 2-Oxoglutarate + CO2 + NADPH + H+ (R00267, EC 1.1.1.42). Catalysed by isocitrate dehydrogenase: TI83_03105.
4. 2-Oxoglutarate + Enzyme N6-(lipoyl)lysine => [Dihydrolipoyllysine-residue succinyltransferase] S-succinyldihydrolipoyllysine. 2-Oxoglutarate + Thiamin diphosphate <=> 3-Carboxy-1-hydroxypropyl-ThPP + CO2 (R00621, EC 1.2.4.2). Catalysed by multifunctional 2-oxoglutarate metabolism enzyme: kgd (TI83_08480). Then: 3-Carboxy-1-hydroxypropyl-ThPP + Enzyme N6-(lipoyl)lysine <=> [Dihydrolipoyllysine-residue succinyltransferase] S-succinyldihydrolipoyllysine + Thiamin diphosphate (R03316, EC 1.2.4.2). Catalysed by multifunctional 2-oxoglutarate metabolism enzyme: kgd. Alternatively: 2-Oxoglutarate + Enzyme N6-(lipoyl)lysine <=> [Dihydrolipoyllysine-residue succinyltransferase] S-succinyldihydrolipoyllysine + CO2 (R01700, EC 1.2.4.2). Catalysed by multifunctional 2-oxoglutarate metabolism enzyme: kgd.
5. [Dihydrolipoyllysine-residue succinyltransferase] S-succinyldihydrolipoyllysine <=> Succinyl-CoA + Enzyme N6-(dihydrolipoyl)lysine. Succinyl-CoA + Enzyme N6-(dihydrolipoyl)lysine <=> CoA + [Dihydrolipoyllysine-residue succinyltransferase] S-succinyldihydrolipoyllysine (R02570, EC 2.3.1.61). Catalysed by multifunctional 2-oxoglutarate metabolism enzyme: kgd.
6. Enzyme N6-(dihydrolipoyl)lysine <=> Enzyme N6-(lipoyl)lysine. Enzyme N6-(dihydrolipoyl)lysine + NAD+ <=> Enzyme N6-(lipoyl)lysine + NADH + H+ (R07618, EC 1.8.1.4). Catalysed by dihydrolipoyl dehydrogenase: TI83_00490.
7. Succinyl-CoA <=> Succinate. ATP + Succinate + CoA <=> ADP + Orthophosphate + Succinyl-CoA (R00405, EC 6.2.1.5). Catalysed by succinyl-CoA synthetase alpha subunit: TI83_03080; succinyl-CoA synthetase beta subunit: TI83_03075.
8. Succinate <=> Fumarate. Quinone + Succinate <=> Hydroquinone + Fumarate (R02164, EC 1.3.5.1). Catalysed by succinate dehydrogenase flavoprotein subunit: TI83_09025; succinate dehydrogenase iron-sulfur subunit: TI83_09030; succinate dehydrogenase cytochrome b subunit: TI83_09015; succinate dehydrogenase membrane anchor subunit: TI83_09020.
9. Fumarate <=> (S)-Malate. (S)-Malate <=> Fumarate + H2O (R01082, EC 4.2.1.2). Catalysed by fumarate hydratase, class II: aspA (TI83_08290).
10. (S)-Malate => Oxaloacetate. (S)-Malate + Quinone <=> Oxaloacetate + Hydroquinone (R00361, EC 1.1.5.4). Catalysed by malate dehydrogenase (quinone): TI83_09435.

## Pyruvate oxidation, pyruvate => acetyl-CoA (module M00307, complete in this genome)
1. Pyruvate + Thiamin diphosphate => 2-(alpha-Hydroxyethyl)thiamine diphosphate. Pyruvate + Thiamin diphosphate <=> 2-(alpha-Hydroxyethyl)thiamine diphosphate + CO2 (R00014, EC 1.2.4.1). Catalysed by pyruvate dehydrogenase E1 component: TI83_05410.
2. 2-(alpha-Hydroxyethyl)thiamine diphosphate + Enzyme N6-(lipoyl)lysine <=> [Dihydrolipoyllysine-residue acetyltransferase] S-acetyldihydrolipoyllysine + Thiamin diphosphate (R03270, EC 1.2.4.1). Catalysed by pyruvate dehydrogenase E1 component: TI83_05410.
3. [Dihydrolipoyllysine-residue acetyltransferase] S-acetyldihydrolipoyllysine <=> Acetyl-CoA + Enzyme N6-(dihydrolipoyl)lysine. Acetyl-CoA + Enzyme N6-(dihydrolipoyl)lysine <=> CoA + [Dihydrolipoyllysine-residue acetyltransferase] S-acetyldihydrolipoyllysine (R02569, EC 2.3.1.12). Catalysed by pyruvate dehydrogenase E2 component (dihydrolipoyllysine-residue acetyltransferase): TI83_06215.
  Alternative to steps 1-3: Pyruvate => Acetyl-CoA. Pyruvate + CoA + NAD+ <=> Acetyl-CoA + CO2 + NADH + H+ (R00209, EC 1.2.1.104). Catalysed by pyruvate dehydrogenase E1 component: TI83_05410; dihydrolipoyl dehydrogenase: TI83_00490; pyruvate dehydrogenase E2 component (dihydrolipoyllysine-residue acetyltransferase): TI83_06215.
4. Enzyme N6-(dihydrolipoyl)lysine <=> Enzyme N6-(lipoyl)lysine. Reaction R07618 (TI83_00490), as in step 6 of module M00009.

## Further reactions
  Oxaloacetate => Phosphoenolpyruvate. GTP + Oxaloacetate <=> GDP + Phosphoenolpyruvate + CO2 (R00431, EC 4.1.1.32). Catalysed by phosphoenolpyruvate carboxykinase (GTP): TI83_09105.
  Oxaloacetate => Phosphoenolpyruvate. ITP + Oxaloacetate <=> IDP + Phosphoenolpyruvate + CO2 (R00726, EC 4.1.1.32). Catalysed by phosphoenolpyruvate carboxykinase (GTP): TI83_09105.

## Modules complete in this genome
  Citrate cycle, first carbon oxidation, oxaloacetate => 2-oxoglutarate (M00010)
  Citrate cycle, second carbon oxidation, 2-oxoglutarate => oxaloacetate (M00011)
  Gluconeogenesis, oxaloacetate => fructose-6P (M00003)
  Citrate cycle (TCA cycle, Krebs cycle) (M00009)
  Pyruvate oxidation, pyruvate => acetyl-CoA (M00307)
